JX_bin_36_pep (JianfengLiu1/Biohydrogen_GEMs_iMeta): Glycine and Serine Metabolism
Organism: an organism or community that the file does not name
5 reactions and 5 genes.
The model file names no subsystems; reactions are grouped by the subsystem or pathway that their identifiers have in BiGG, VMH, KEGG or MetaCyc, so a group may be only a fragment of its pathway.

1. Glycine hydroxymethyltransferase, reversible (GHMT2r), EC 2.1.2.1
   L-Serine + 5,6,7,8-Tetrahydrofolate <=> Glycine + H2O + 5,10-Methylenetetrahydrofolate  (cytosol)
   Genes: JX_bin_36_GM001327

2. Homoserine dehydrogenase  NADH   irreversible (HSDxi), EC 1.1.1.3
   L-Aspartate 4-semialdehyde + H+ + NADH => L-Homoserine + NAD+  (cytosol)
   Genes: JX_bin_36_GM000577

3. Phosphoglycerate dehydrogenase (PGCD), EC 1.1.1.95
   3-Phospho-D-glycerate + NAD+ => 3-Phosphohydroxypyruvate + H+ + NADH  (cytosol)
   Genes: JX_bin_36_GM001319

4. Phosphoserine transaminase (PSERT), EC 2.6.1.52
   3-Phosphohydroxypyruvate + L-Glutamate => 2-Oxoglutarate + O-Phospho-L-serine  (cytosol)
   Genes: JX_bin_36_GM001320

5. L-serine deaminase (SERD_L), EC 4.3.1.15, 4.3.1.17, 4.3.1.19
   L-Serine => Ammonium + Pyruvate  (cytosol)
   Genes: JX_bin_36_GM001776

Genes: JX_bin_36_GM001327, JX_bin_36_GM000577, JX_bin_36_GM001319, JX_bin_36_GM001320, JX_bin_36_GM001776